Glyoxylate and dicarboxylate metabolism in Natrialba magadii (strain ATCC 43099 / DSM 3394 / NCIMB 2190 / MS3)
Subsystem of Path2Models BMID000000140512, a genome-scale metabolic model of Natrialba magadii (strain ATCC 43099 / DSM 3394 / NCIMB 2190 / MS3). It holds 22 reactions and 54 genes.
The model assigns no subsystems; reactions are grouped by the KEGG pathway of their KEGG reaction, so a group may be only a fragment of its pathway. Arrows are two-way because the pipeline did not curate directions.

1. isocitrate hydro-lyase (cis-aconitate-forming), EC 4.2.1.3
   H2O + cis-aconitate(3-) <=> isocitrate(3-)  (intracellular)
   Genes: NMAG_RS06410 [Nmag_1336] or acnA [Nmag_2989]

2. citrate hydro-lyase (cis-aconitate-forming), EC 4.2.1.3, 4.2.1.4
   H2O + cis-aconitate(3-) <=> citrate  (intracellular)
   Genes: NMAG_RS06410 [Nmag_1336] or acnA [Nmag_2989] or MetaCyc_GJAP_1354_MONOMER or MetaCyc_GJAP_3036_MONOMER

3. acetyl-CoA:oxaloacetate C-acetyltransferase (thioester-hydrolysing), EC 2.3.3.1, 2.3.3.3, 4.1.3.7
   H2O + acetyl-CoA(4-) + oxaloacetate <=> H(+) + CoA + citrate  (intracellular)
   Genes: citZ [Nmag_1476] or NMAG_RS11630 [Nmag_2423] or NMAG_RS11140 [Nmag_2324] or citE [Nmag_3338] or MetaCyc_GJAP_2459_MONOMER or MetaCyc_GJAP_1496_MONOMER or MetaCyc_GJAP_2462_MONOMER

4. Acetyl-CoA:acetyl-CoA C-acetyltransferase, EC 2.3.1.16, 2.3.1.9
   CoA + acetoacetyl-CoA(4-) <=> 2 acetyl-CoA(4-)  (intracellular)
   Genes: NMAG_RS02800 [Nmag_0596] or NMAG_RS11890 [Nmag_2477] or NMAG_RS16050 [Nmag_3319] or NMAG_RS16490 [Nmag_3409] or NMAG_RS19350 [Nmag_4020]

5. acetyl-CoA:glyoxylate C-acetyltransferase (thioester-hydrolysing, carboxymethyl-forming), EC 2.3.3.9, 4.1.3.2
   H2O + acetyl-CoA(4-) + glyoxylate <=> H(+) + CoA + (S)-malate  (intracellular)
   Genes: MetaCyc_GJAP_3416_MONOMER

6. (S)-malate:NAD+ oxidoreductase, EC 1.1.1.299, 1.1.1.37, 1.1.1.38
   H(+) + NADH(2-) + oxaloacetate <=> NAD(+) + (S)-malate  (intracellular)
   Genes: mdh [Nmag_1974]

7. D-Glycerate:NAD+ 2-oxidoreductase, EC 1.1.1.26, 1.1.1.29, 1.1.1.79, 1.1.1.81
   H(+) + NADH(2-) + 3-hydroxypyruvate <=> D-glycerate + NAD(+)  (intracellular)
   Genes: NMAG_RS03825 [Nmag_0806]

8. D-Glycerate:NADP+ 2-oxidoreductase, EC 1.1.1.79, 1.1.1.81, 1.1.1.92
   H(+) + 3-hydroxypyruvate + NADPH <=> D-glycerate + NADP(+)  (intracellular)
   Genes: NMAG_RS03825 [Nmag_0806] or MetaCyc_GJAP_821_MONOMER

9. glycine synthase, EC 1.4.4.2, 1.8.1.4, 2.1.2.10
   glycine + (6S)-5,6,7,8-tetrahydrofolate + NAD(+) <=> NADH(2-) + CO(2) + NH4(+) + (6R)-5,10-methylenetetrahydrofolate  (intracellular)
   Genes: gcvH [Nmag_0717] or gcvT [Nmag_0716] or ygfZ [Nmag_1501] or MetaCyc_GJAP_1691_MONOMER

10. 5,10-Methylenetetrahydrofolate:glycine hydroxymethyltransferase, EC 2.1.2.1
   (6R)-5,10-methylenetetrahydrofolate + H2O + glycine <=> L-serine + (6S)-5,6,7,8-tetrahydrofolate  (intracellular)
   Genes: glyA [Nmag_3305] or gcvT [Nmag_0716] or ygfZ [Nmag_1501] or MetaCyc_GJAP_3356_MONOMER

11. L-Serine:glyoxylate aminotransferase, EC 2.6.1.45
   L-serine + glyoxylate <=> glycine + 3-hydroxypyruvate  (intracellular)
   Genes: NMAG_RS00100 [Nmag_0019] or glyA [Nmag_3305]

12. Glycine:2-oxoglutarate aminotransferase, EC 2.6.1.4, 2.6.1.44
   2-oxoglutarate + glycine <=> glyoxylate + L-glutamate  (intracellular)
   Genes: NMAG_RS00100 [Nmag_0019]

13. L-Glutamate:ammonia ligase (ADP-forming), EC 6.3.1.2
   H(+) + L-glutamine zwitterion + ADP + phosphate <=> NH4(+) + ATP + L-glutamate  (intracellular)
   Genes: glnA [Nmag_1459] or glnA [Nmag_3382] or NMAG_RS18560 [Nmag_3850] or NMAG_RS18595 [Nmag_3857] or NMAG_RS19805 [Nmag_4121] or MetaCyc_GJAP_4182_MONOMER or MetaCyc_GJAP_3906_MONOMER or MetaCyc_GJAP_3913_MONOMER or MetaCyc_GJAP_1478_MONOMER or MetaCyc_GJAP_3435_MONOMER

14. L-glutamate:ferredoxin oxidoreductase (transaminating), EC 1.4.7.1
   2 H(+) + 2 reduced ferredoxin + 2-oxoglutarate + L-glutamine zwitterion <=> 2 oxidized ferredoxin + 2 L-glutamate  (intracellular)
   Genes: MetaCyc_GJAP_2570_MONOMER

15. Formamide amidohydrolase, EC 3.5.1.49
   formamide + H2O <=> NH4(+) + formate  (intracellular)
   Genes: MetaCyc_GJAP_1223_MONOMER or MetaCyc_GJAP_2684_MONOMER

16. 10-Formyltetrahydrofolate amidohydrolase, EC 3.5.1.10
   H2O + 10-formyltetrahydrofolate(2-) <=> H(+) + formate + (6S)-5,6,7,8-tetrahydrofolate  (intracellular)
   Genes: NMAG_RS12725 [Nmag_2645] or MetaCyc_GJAP_2687_MONOMER

17. 4-hydroxy-2-oxoglutarate glyoxylate-lyase (pyruvate-forming), EC 4.1.1.3, 4.1.2.14, 4.1.3.16
   pyruvate + glyoxylate <=> 4-hydroxy-2-oxoglutarate(2-)  (intracellular)
   Genes: NMAG_RS05490 [Nmag_1147] or MetaCyc_GJAP_1164_MONOMER

18. (R)-Methylmalonyl-CoA CoA-carbonylmutase, EC 5.4.99.2
   succinyl-CoA(5-) <=> (R)-methylmalonyl-CoA(5-)  (intracellular)
   Genes: NMAG_RS02620 [Nmag_0558] or NMAG_RS03880 [Nmag_0817] or NMAG_RS11865 [Nmag_2472]

19. D-Ribulose 1,5-bisphosphate oxygenase, EC 4.1.1.-, 4.1.1.39
   2 H(+) + 3-phospho-D-glycerate + 2-phosphonatoglycolate(3-) <=> D-ribulose 1,5-bisphosphate(4-) + dioxygen  (intracellular)
   Genes: rbcL [Nmag_0732]

20. hydrogen-peroxide:hydrogen-peroxide oxidoreductase, EC 1.11.1.21, 1.11.1.6
   2 H2O + dioxygen <=> 2 hydrogen peroxide  (intracellular)
   Genes: NMAG_RS16400 [Nmag_3391] or MetaCyc_GJAP_3167_MONOMER or MetaCyc_GJAP_3444_MONOMER

21. 2-Phosphoglycolate phosphohydrolase, EC 3.1.3.18
   H2O + 2-phosphonatoglycolate(3-) <=> glycolate + phosphate  (intracellular)
   Genes: NMAG_RS03325 [Nmag_0707] or NMAG_RS05825 [Nmag_1216] or MetaCyc_GJAP_954_MONOMER

22. R05076
   H2O + mesaconyl-C1-CoA <=> (2R,3S)-β-methylmalyl-CoA  (intracellular)
   Genes: MetaCyc_GJAP_3389_MONOMER

Genes: NMAG_RS06410, acnA, MetaCyc_GJAP_1354_MONOMER, MetaCyc_GJAP_3036_MONOMER, citZ, NMAG_RS11630, NMAG_RS11140, citE, MetaCyc_GJAP_2459_MONOMER, MetaCyc_GJAP_1496_MONOMER, MetaCyc_GJAP_2462_MONOMER, mdh, NMAG_RS02800, NMAG_RS11890, NMAG_RS16050, NMAG_RS16490, NMAG_RS19350, glnA, NMAG_RS18560, NMAG_RS18595, NMAG_RS19805, MetaCyc_GJAP_4182_MONOMER, MetaCyc_GJAP_3906_MONOMER, MetaCyc_GJAP_3913_MONOMER, MetaCyc_GJAP_1478_MONOMER, MetaCyc_GJAP_3435_MONOMER, NMAG_RS00100, glyA, gcvT, ygfZ, MetaCyc_GJAP_3356_MONOMER, NMAG_RS03825, MetaCyc_GJAP_821_MONOMER, NMAG_RS02620, NMAG_RS03880, NMAG_RS11865, NMAG_RS05490, MetaCyc_GJAP_1164_MONOMER, NMAG_RS12725, MetaCyc_GJAP_2687_MONOMER, rbcL, NMAG_RS03325, NMAG_RS05825, MetaCyc_GJAP_954_MONOMER, gcvH, MetaCyc_GJAP_1691_MONOMER, NMAG_RS16400, MetaCyc_GJAP_3167_MONOMER, MetaCyc_GJAP_3444_MONOMER, MetaCyc_GJAP_1223_MONOMER, MetaCyc_GJAP_2684_MONOMER, MetaCyc_GJAP_3389_MONOMER, MetaCyc_GJAP_3416_MONOMER, MetaCyc_GJAP_2570_MONOMER